One subsystem of 1262893.0 (lanl/friendlyNets), a genome-scale metabolic model of Eubacterium sp. CAG:786: 6 reactions and 5 genes.
The model file names no subsystems; reactions are grouped by the subsystem or pathway that their identifiers have in BiGG, VMH, KEGG or MetaCyc, so a group may be only a fragment of its pathway.

1. ATP:pyridoxal 5'-phosphotransferase, EC 2.7.1.35
   Pyridoxal + ATP → Pyridoxal phosphate + ADP + H+  (cytosol)
   Genes: CCY20667.1

2. O-Phospho-4-hydroxy-L-threonine phospho-lyase (adding water), EC 4.2.3.1
   4-(Phosphonooxy)-threonine + H2O → 4-Hydroxy-L-threonine + Phosphate  (cytosol)
   Genes: CCY16906.1

3. ATP:pyridoxine 5'-phosphotransferase, EC 2.7.1.-, 2.7.1.35
   Pyridoxol + ATP → Pyridoxine phosphate + ADP + H+  (cytosol)
   Genes: CCY20667.1

4. ATP:pyridoxal 5'-phosphotransferase, EC 2.7.1.35
   PM + ATP → Pyridoxamine phosphate + ADP + H+  (cytosol)
   Genes: CCY20667.1

5. Pyridoxal 5-phosphate synthase
   L-Glutamine + Glyceraldehyde3-phosphate + D-Ribulose5-phosphate → 3 H2O + Phosphate + Pyridoxal phosphate + L-Glutamate + H+  (cytosol)
   Genes: CCY17490.1 or CCY17489.1

6. O-Phospho-4-hydroxy-L-threonine:2-oxoglutarate aminotransferase, EC 2.6.1.52
   2-Oxoglutarate + 4-(Phosphonooxy)-threonine ⇌ 2-Oxo-3-hydroxy-4-phosphobutanoate + L-Glutamate  (cytosol)
   Genes: CCY19491.1

Genes: CCY20667.1, CCY16906.1, CCY17490.1, CCY17489.1, CCY19491.1

Subsystem: Vitamin B6 metabolism